Path2Models BMID000000142353: Nitrogen metabolism
Organism: Staphylococcus aureus (strain MRSA ST398 / isolate S0385)
21 reactions and 14 genes.
The model assigns no subsystems; reactions are grouped by the KEGG pathway of their KEGG reaction, so a group may be only a fragment of its pathway. Arrows are two-way because the pipeline did not curate directions.

reaction | equation | compartment | EC | gene rule | PMID
L-Glutamate:ammonia ligase (ADP-forming) | H(+) + L-glutamine zwitterion + ADP + phosphate ⇌ NH4(+) + ATP + L-glutamate | intracellular | 6.3.1.2 | SAPIG1311 | -
L-Glutamate:NADP+ oxidoreductase (transaminating) | H(+) + 2-oxoglutarate + L-glutamine zwitterion + NADPH ⇌ NADP(+) + 2 L-glutamate | intracellular | 1.4.1.13 | SAPIG0537 or SAPIG0538 or SAPIG0941 | -
L-glutamate:NAD+ oxidoreductase (transaminating) | H(+) + NADH(2-) + 2-oxoglutarate + L-glutamine zwitterion ⇌ NAD(+) + 2 L-glutamate | intracellular | 1.4.1.14 | SAPIG0537 or SAPIG0538 or SAPIG0941 | -
L-glutamate:NAD+ oxidoreductase (deaminating) | H2O + NAD(+) + L-glutamate ⇌ H(+) + NADH(2-) + NH4(+) + 2-oxoglutarate | intracellular | 1.4.1.2, 1.4.1.3, 1.4.1.4 | SAPIG0941 or SAPIG0537 or SAPIG0538 | -
L-Glutamate:NADP+ oxidoreductase (deaminating) | H2O + NADP(+) + L-glutamate ⇌ H(+) + NH4(+) + 2-oxoglutarate + NADPH | intracellular | 1.4.1.13, 1.4.1.2, 1.4.1.3, 1.4.1.4 | SAPIG0537 or SAPIG0538 or SAPIG0941 | -
NIRBD-RXN.c | 5 H(+) + 3 NADH(2-) + nitrite ⇌ NH4(+) + 2 H2O + 3 NAD(+) | intracellular | 1.6.6.-, 1.7.1.4 | SAPIG2452 or SAPIG2453 | -
nitrite:NAD+ oxidoreductase | H(+) + NADH(2-) + nitrate ⇌ nitrite + H2O + NAD(+) | intracellular | 1.17.3.2, 1.7.1.1, 1.7.1.2 | SAPIG2447 or SAPIG2448 or SAPIG2449 or SAPIG2450 | -
nitrous-oxide:NAD+ oxidoreductase | H2O + dinitrogen oxide + NAD(+) ⇌ H(+) + NADH(2-) + 2 nitric oxide | intracellular | 1.7.1.14, 1.7.2.5, 1.7.99.7 | SAPIG0277 | -
nitrous-oxide:ferricytochrome-c oxidoreductase | H2O + 2 ferricytochrome c + dinitrogen oxide ⇌ 2 H(+) + 2 nitric oxide + 2 ferrocytochrome c | intracellular | 1.7.2.5 | SAPIG0277 | -
ammonia:ferricytochrome-c oxidoreductase | 6 H(+) + nitrite + 6 ferrocytochrome c ⇌ NH4(+) + 2 H2O + 6 ferricytochrome c | intracellular | 1.7.2.2 | SAPIG2452 or SAPIG2453 | -
Nitrite reductase (NAD(P)H) | 5 H(+) + nitrite + 3 NADPH ⇌ NH4(+) + 2 H2O + 3 NADP(+) | intracellular | 1.7.1.4 | SAPIG2452 or SAPIG2453 | -
nitrite:NADP+ oxidoreductase | H(+) + nitrate + NADPH ⇌ nitrite + H2O + NADP(+) | intracellular | 1.7.1.1, 1.7.1.2, 1.7.1.3 | SAPIG2447 or SAPIG2448 or SAPIG2449 or SAPIG2450 | -
nitrous-oxide:NADP+ oxidoreductase | H2O + NADP(+) + dinitrogen oxide ⇌ H(+) + 2 nitric oxide + NADPH | intracellular | 1.7.1.14, 1.7.2.5 | SAPIG0277 | -
R09808 | dinitrogen oxide + dinitrogen ⇌ hydrogen azide + nitric oxide | intracellular | 1.7.1.14 | SAPIG0277 | -
R09809 | H2O + dinitrogen oxide ⇌ NH4(+) + nitric oxide | intracellular | 1.7.1.14 | SAPIG0277 | -
Carbon-dioxide:ammonia ligase (ADP-forming,carbamate-phosphorylating) | 3 H(+) + carbamoyl phosphate(2-) + 2 ADP + phosphate ⇌ CO(2) + NH4(+) + H2O + 2 ATP | intracellular | 6.3.4.16 | SAPIG1164 or SAPIG2682 | -
Ammonia:ferredoxin oxidoreductase | 7 H(+) + nitrite + 6 reduced ferredoxin ⇌ NH4(+) + 6 oxidized ferredoxin + 2 H2O | intracellular | 1.7.7.1 | SAPIG2452 or SAPIG2453 | -
nitrite:ferredoxin oxidoreductase | nitrite + 2 oxidized ferredoxin + H2O ⇌ 2 reduced ferredoxin + nitrate | intracellular | 1.7.7.2 | SAPIG2447 or SAPIG2448 or SAPIG2449 or SAPIG2450 | -
nitrite:acceptor oxidoreductase | nitrite + H2O + an oxidized electron acceptor ⇌ nitrate + AH2 | intracellular | 1.7.99.4 | SAPIG2447 or SAPIG2448 or SAPIG2449 or SAPIG2450 | -
ethylnitronate:oxygen 2-oxidoreductase (nitrite-forming) | H(+) + nitrite + H2O + flavin mononucleotide + acetaldehyde ⇌ FMNH2 + nitroethane + dioxygen | intracellular | 1.13.12.16 | SAPIG0904 | -
ATP:carbamate phosphotransferase | ATP + carbamate ⇌ carbamoyl phosphate(2-) + ADP | intracellular | 2.7.2.2, 6.3.4.16 | SAPIG1164 or SAPIG2682 | -

Genes: SAPIG0537, SAPIG0538, SAPIG0941, SAPIG1311, SAPIG2447, SAPIG2448, SAPIG2449, SAPIG2450, SAPIG0904, SAPIG2452, SAPIG2453, SAPIG1164, SAPIG2682, SAPIG0277